One subsystem of Aliivibrio_sp_A2_bc49_testmultiplegenomes (TheMEMOLab/SalmonMicrobialGenomeAtlas_SMGA), a genome-scale metabolic model of an organism or community that the file does not name: 15 reactions and 15 genes.

1. adenylsuccinate lyase, EC 4.3.2.2
   N6-(1,2-Dicarboxyethyl)-AMP <-> AMP + Fumarate  (cytosol)
   Genes: Aliivibrio_sp._A2_bc49__testmultiplegenomes.RAST.CDS.474 or Aliivibrio_sp._A2_bc49__testmultiplegenomes.RAST.CDS.474

2. adenylosuccinate lyase, EC 4.3.2.2
   (S)-2-[5-Amino-1-(5-phospho-D-ribosyl)imidazole-4-carboxamido]succinate <-> 5-Amino-1-(5-Phospho-D-ribosyl)imidazole-4-carboxamide + Fumarate  (cytosol)
   Genes: Aliivibrio_sp._A2_bc49__testmultiplegenomes.RAST.CDS.474

3. Phosphoribosylaminoimidazolecarboxamide Formyltransferase, EC 2.1.2.3
   10-Formyltetrahydrofolate + 5-Amino-1-(5-Phospho-D-ribosyl)imidazole-4-carboxamide <-> 5-Formamido-1-(5-phospho-D-ribosyl)imidazole-4-carboxamide + 5,6,7,8-Tetrahydrofolate  (cytosol)
   Genes: Aliivibrio_sp._A2_bc49__testmultiplegenomes.RAST.CDS.2610 or Aliivibrio_sp._A2_bc49__testmultiplegenomes.RAST.CDS.2609

4. IMP Cyclohydrolase, EC 2.1.2.3, 3.5.4.10
   H2O + IMP <-> 5-Formamido-1-(5-phospho-D-ribosyl)imidazole-4-carboxamide  (cytosol)
   Genes: Aliivibrio_sp._A2_bc49__testmultiplegenomes.RAST.CDS.2610 or Aliivibrio_sp._A2_bc49__testmultiplegenomes.RAST.CDS.2609

5. 1-(5-Phosphoribosyl)-5-amino-4-imidazolecarboxamide:pyrophosphate phosphoribosyltransferase
   5-Amino-4-imidazolecarboxyamide + 5-Phospho-alpha-D-ribose 1-diphosphate -> 5-Amino-1-(5-Phospho-D-ribosyl)imidazole-4-carboxamide + H+ + Diphosphate  (cytosol)
   Genes: Aliivibrio_sp._A2_bc49__testmultiplegenomes.RAST.CDS.585

6. phosphoribosylaminoimidazole carboxylase (mutase rxn), EC 5.4.99.18
   5-amino-1-(5-phospho-D-ribosyl)imidazole-4-carboxylate <-> 5-phosphoribosyl-5-carboxyaminoimidazole  (cytosol)
   Genes: Aliivibrio_sp._A2_bc49__testmultiplegenomes.RAST.CDS.2476

7. Glutamine Phosphoribosyldiphosphate Amidotransferase, EC 2.4.2.14
   L-glutamine + H2O + 5-Phospho-alpha-D-ribose 1-diphosphate -> L-glutamate + Diphosphate + 5-Phospho-beta-D-ribosylamine  (cytosol)
   Genes: Aliivibrio_sp._A2_bc49__testmultiplegenomes.RAST.CDS.581

8. phosphoribosylglycinamide synthetase
   ATP + Glycine + 5-Phospho-beta-D-ribosylamine -> ADP + N1-(5-Phospho-D-ribosyl)glycinamide + H+ + phosphate  (cytosol)
   Genes: Aliivibrio_sp._A2_bc49__testmultiplegenomes.RAST.CDS.2608

9. phosphoribosylglycinamide formyltransferase, irreversible
   10-Formyltetrahydrofolate + N1-(5-Phospho-D-ribosyl)glycinamide -> N2-Formyl-N1-(5-phospho-D-ribosyl)glycinamide + H+ + 5,6,7,8-Tetrahydrofolate  (cytosol)
   Genes: Aliivibrio_sp._A2_bc49__testmultiplegenomes.RAST.CDS.321

10. Phosphoribosylformylglycinamidine Synthase, EC 6.3.5.3
   ATP + N2-Formyl-N1-(5-phospho-D-ribosyl)glycinamide + L-glutamine + H2O -> ADP + 2-(Formamido)-N1-(5-phospho-D-ribosyl)acetamidine + L-glutamate + H+ + phosphate  (cytosol)
   Genes: Aliivibrio_sp._A2_bc49__testmultiplegenomes.RAST.CDS.1749 and Aliivibrio_sp._A2_bc49__testmultiplegenomes.RAST.CDS.1749

11. phosphoribosylaminoimidazole synthase, EC 6.3.3.1
   ATP + 2-(Formamido)-N1-(5-phospho-D-ribosyl)acetamidine -> ADP + 5-amino-1-(5-phospho-D-ribosyl)imidazole + 2 H+ + phosphate  (cytosol)
   Genes: Aliivibrio_sp._A2_bc49__testmultiplegenomes.RAST.CDS.322

12. phosphoribosylaminoimidazole carboxylase, EC 6.3.4.18
   5-amino-1-(5-phospho-D-ribosyl)imidazole + ATP + Bicarbonate -> 5-phosphoribosyl-5-carboxyaminoimidazole + ADP + H+ + phosphate  (cytosol)
   Genes: Aliivibrio_sp._A2_bc49__testmultiplegenomes.RAST.CDS.2475

13. GAR transformylase-T, EC 2.1.2, 2.1.2.-
   ATP + Formate + N1-(5-Phospho-D-ribosyl)glycinamide -> ADP + N2-Formyl-N1-(5-phospho-D-ribosyl)glycinamide + H+ + phosphate  (cytosol)
   Genes: Aliivibrio_sp._A2_bc49__testmultiplegenomes.RAST.CDS.802

14. Insosine Kinase, EC 2.7.1.73
   ATP + Inosine -> ADP + H+ + IMP  (cytosol)
   Genes: Aliivibrio_sp._A2_bc49__testmultiplegenomes.RAST.CDS.3263 or Aliivibrio_sp._A2_bc49__testmultiplegenomes.RAST.CDS.1449

15. phosphoribosylaminoimidazolesuccinocarboxamide synthase, EC 6.3.2.6
   5-amino-1-(5-phospho-D-ribosyl)imidazole-4-carboxylate + L-aspartate + ATP -> (S)-2-[5-Amino-1-(5-phospho-D-ribosyl)imidazole-4-carboxamido]succinate + ADP + H+ + phosphate  (cytosol)
   Genes: Aliivibrio_sp._A2_bc49__testmultiplegenomes.RAST.CDS.790

Subsystem: Purine synthesis